E. coli iJR904 (bioasp/meneco-pp): Valine, leucine, and isoleucine metabolism
Organism: an organism or community that the file does not name
12 reactions.
The model file names no subsystems; reactions are grouped by the subsystem or pathway that their identifiers have in BiGG, VMH, KEGG or MetaCyc, so a group may be only a fragment of its pathway.

1. 2-aceto-2-hydroxybutanoate synthase (ACHBS), EC 2.2.1.6
   2-Oxobutanoate + H+ + Pyruvate → CO2 + (S)-2-Aceto-2-hydroxybutanoate  (cytosol)

2. Acetolactate synthase (ACLS), EC 2.2.1.6
   H+ + 2 Pyruvate → CO2 + (S)-2-Acetolactate  (cytosol)

3. Ketol-acid reductoisomerase (2,3-dihydroxy-3-methylbutanoate) (KARA1), EC 1.1.1.383, 1.1.1.86
   (R)-2,3-Dihydroxy-3-methylbutanoate + NADP+ ⇌ H+ + NADPH + (S)-2-Acetolactate  (cytosol)

4. Dihydroxy-acid dehydratase (2,3-dihydroxy-3-methylbutanoate) (DHAD1), EC 4.2.1.9
   (R)-2,3-Dihydroxy-3-methylbutanoate → H2O + 3-Methyl-2-oxobutanoate  (cytosol)

5. 2-isopropylmalate synthase (IPPS), EC 2.3.3.13
   3-Methyl-2-oxobutanoate + Acetyl-CoA + H2O → H+ + 3-Carboxy-3-hydroxy-4-methylpentanoate + CoA  (cytosol)

6. 2-isopropylmalate hydratase (IPPMIb), EC 4.2.1.33
   2-Isopropylmaleate + H2O ⇌ 3-Carboxy-3-hydroxy-4-methylpentanoate  (cytosol)

7. Valine transaminase (VALTA), EC 2.6.1.42, 2.6.1.6
   2-Oxoglutarate + val-L ⇌ glu-L + 3-Methyl-2-oxobutanoate  (cytosol)

8. Isoleucine transaminase (ILETA), EC 2.6.1.42
   2-Oxoglutarate + ile-L ⇌ glu-L + (S)-3-Methyl-2-oxopentanoate  (cytosol)

9. Leucine transaminase (irreversible) (LEUTAi), EC 2.6.1.42, 2.6.1.6, 2.6.1.67
   4-Methyl-2-oxopentanoate + glu-L → leu-L + 2-Oxoglutarate  (cytosol)

10. Dihydroxy-acid dehydratase (2,3-dihydroxy-3-methylpentanoate) (DHAD2), EC 4.2.1.9
   (R)-2,3-Dihydroxy-3-methylpentanoate → H2O + (S)-3-Methyl-2-oxopentanoate  (cytosol)

11. 3-isopropylmalate dehydrogenase (IPMD), EC 1.1.1.85
   3-Carboxy-2-hydroxy-4-methylpentanoate + NAD+ → H+ + 3-Carboxy-4-methyl-2-oxopentanoate + NADH  (cytosol)

12. 2-Oxo-4-methyl-3-carboxypentanoate decarboxylation (OMCDC), EC 1.1.1.85
   3-Carboxy-4-methyl-2-oxopentanoate + H+ → CO2 + 4-Methyl-2-oxopentanoate  (cytosol)